One subsystem of C_acetobutylicum (DriesClose/Validation-PaRMMoSaHN), a genome-scale metabolic model of an organism or community that the file does not name: 48 reactions and 28 genes.

1. ATP phosphohydrolase (protein-secreting), EC 7.1.2.2, 3.6.3.14
   H2O + ATP -> Phosphate + H+ + ADP  (cytosol)
   Genes: ((BCPNCO_11080 or BCPNCO_14665) and BCPNCO_14675) or BCPNCO_00620 or BCPNCO_04655 or BCPNCO_08355 or BCPNCO_08820 or BCPNCO_10250 or BCPNCO_11895 or BCPNCO_12245 or BCPNCO_12250 or BCPNCO_14115 or BCPNCO_14120 or BCPNCO_14570 or BCPNCO_16550 or BCPNCO_16770 or BCPNCO_16775 or BCPNCO_17445 or BCPNCO_17450 or BCPNCO_18495 or BCPNCO_19485

2. NAD+ phosphohydrolase, EC 3.6.1.23, 3.6.1.9, 3.6.1.19
   H2O + NAD -> 2 H+ + AMP + Nicotinamide ribonucleotide  (cytosol)
   Genes: BCPNCO_06515 or BCPNCO_07435 or BCPNCO_16420 or BCPNCO_17355

3. ATP:2'-deoxy-5-hydroxymethylcytidine-5'-diphosphate phosphotransferase, EC 2.7.4.6
   ATP + 2'-Deoxy-5-hydroxymethylcytidine-5'-diphosphate <-> ADP + 2'-Deoxy-5-hydroxymethylcytidine-5'-triphosphate  (cytosol)
   Genes: BCPNCO_15880

4. ATP:UDP phosphotransferase, EC 2.7.4.6
   ATP + UDP <-> ADP + UTP  (cytosol)
   Genes: BCPNCO_15880

5. UTP phosphohydrolase, EC 3.6.1.15
   H2O + UTP -> Phosphate + H+ + UDP  (cytosol)

6. Uridine triphosphate pyrophosphohydrolase, EC 3.6.1.23, 3.6.1.9, 3.6.1.19
   H2O + UTP -> PPi + 2 H+ + UMP  (cytosol)
   Genes: BCPNCO_06515 or BCPNCO_07435 or BCPNCO_16420

7. FAD nucleotidohydrolase, EC 3.6.1.23, 3.6.1.9, 3.6.1.19
   H2O + FAD -> 2 H+ + AMP + FMN  (cytosol)
   Genes: BCPNCO_06515 or BCPNCO_07435 or BCPNCO_16420

8. UDP-glucose glucophosphohydrolase, EC 3.6.1.23, 3.6.1.9, 3.6.1.19
   H2O + UDP-glucose -> 2 H+ + UMP + Glucose-1-phosphate  (cytosol)
   Genes: BCPNCO_06515 or BCPNCO_07435 or BCPNCO_16420

9. ATP:GDP phosphotransferase, EC 2.7.4.6
   ATP + GDP <-> ADP + GTP  (cytosol)
   Genes: BCPNCO_15880

10. GTP phosphohydrolase (vesicle-releasing), EC 3.6.1.15
   H2O + GTP -> Phosphate + H+ + GDP  (cytosol)

11. GTP diphosphohydrolase (diphosphate-forming), EC 3.6.1.23, 3.6.1.9, 3.6.1.19
   H2O + GTP -> PPi + 2 H+ + GMP  (cytosol)
   Genes: BCPNCO_06515 or BCPNCO_07435 or BCPNCO_16420

12. 3'-phosphoadenylyl-sulfate sulfohydrolase, EC 3.6.1.23, 3.6.1.9, 3.6.1.19
   H2O + 3-phosphoadenylylsulfate -> 2 H+ + Adenosine 3-5-bisphosphate + Sulfate  (cytosol)
   Genes: BCPNCO_06515 or BCPNCO_07435 or BCPNCO_16420

13. Thiamin diphosphate phosphohydrolase, EC 3.6.1.15
   H2O + TPP -> Phosphate + 2 H+ + Thiamine phosphate  (cytosol)

14. ATP:dTMP phosphotransferase, EC 2.7.4.13, 2.7.4.12
   H+ + ATP + dTMP <-> ADP + dTDP  (cytosol)

15. ATP:dTDP phosphotransferase, EC 2.7.4.6
   ATP + dTDP <-> ADP + TTP  (cytosol)
   Genes: BCPNCO_15880

16. NUCLEOSIDE-TRIPHOSPHATASE-RXN, EC 3.6.1.15
   H2O + TTP -> Phosphate + H+ + dTDP  (cytosol)

17. XTP pyrophosphohydrolase, EC 3.6.1.23, 3.6.1.9, 3.6.1.19
   H2O + XTP -> PPi + 2 H+ + XMP  (cytosol)
   Genes: BCPNCO_06515 or BCPNCO_07435 or BCPNCO_16420

18. Deamino-NAD+ nucleotidohydrolase, EC 3.6.1.23, 3.6.1.9, 3.6.1.19
   H2O + Deamido-NAD -> 2 H+ + AMP + Nicotinate ribonucleotide  (cytosol)
   Genes: BCPNCO_06515 or BCPNCO_07435 or BCPNCO_16420 or BCPNCO_17355

19. Dephospho-CoA nucleotidohydrolase, EC 3.6.1.23, 3.6.1.9, 3.6.1.19
   H2O + Dephospho-CoA -> 2 H+ + AMP + Phosphopantetheine  (cytosol)
   Genes: BCPNCO_06515 or BCPNCO_07435 or BCPNCO_16420

20. Dinucleotide nucleotidohydrolase, EC 3.6.1.23, 3.6.1.9, 3.6.1.19
   H2O + Dinucleotide -> 2 Mononucleotide  (cytosol)
   Genes: BCPNCO_06515 or BCPNCO_07435 or BCPNCO_16420

21. nucleoside-triphosphatase (XTP), EC 3.6.1.15
   H2O + XTP -> Phosphate + H+ + XDP  (cytosol)

22. inosine triphosphate pyrophosphatase, EC 3.6.1.23, 3.6.1.9, 3.6.1.19
   H2O + 6-Thioinosine-5'-triphosphate -> PPi + H+ + 6-Thioinosine 5'-monophosphate  (cytosol)
   Genes: BCPNCO_06515 or BCPNCO_07435 or BCPNCO_16420

23. ATP:nucleoside-diphosphate phosphotransferase, EC 2.7.4.6
   ATP + NDP <-> ADP + NTP  (cytosol)
   Genes: BCPNCO_15880

24. NTP phosphohydrolase, EC 3.6.1.15
   H2O + NTP -> Phosphate + H+ + NDP  (cytosol)

25. CTP phosphohydrolase, EC 3.6.1.15
   H2O + CTP -> Phosphate + H+ + CDP  (cytosol)

26. ATP:CDP phosphotransferase, EC 2.7.4.6
   ATP + CDP <-> ADP + CTP  (cytosol)
   Genes: BCPNCO_15880

27. 2'-Deoxycytidine diphosphate:oxidized-thioredoxin 2'-oxidoreductase, EC 1.17.4.1
   CDP + trdrd -> H2O + dCDP + trdox  (cytosol)
   Genes: BCPNCO_16745 and BCPNCO_16750

28. ATP:dCDP phosphotransferase, EC 2.7.4.6
   ATP + dCDP <-> ADP + dCTP  (cytosol)
   Genes: BCPNCO_15880

29. nucleoside triphosphate phosphohydrolase, EC 3.6.1.15
   H2O + dCTP -> Phosphate + H+ + dCDP  (cytosol)

30. 2'-Deoxyribonucleoside diphosphate:oxidized-thioredoxin 2'-oxidoreductase, EC 1.17.4.1
   H2O + trdox + 2'-Deoxyribonucleoside diphosphate <-> trdrd + Ribonucleoside diphosphate  (cytosol)
   Genes: BCPNCO_16745 and BCPNCO_16750

31. 2'-Deoxyadenosine 5'-diphosphate:oxidized-thioredoxin 2'-oxidoreductase, EC 1.17.4.1
   ADP + trdrd -> H2O + dADP + trdox  (cytosol)
   Genes: BCPNCO_16745 and BCPNCO_16750

32. ATP:dADP phosphotransferase, EC 2.7.4.6
   ATP + dADP <-> ADP + dATP  (cytosol)
   Genes: BCPNCO_15880

33. nucleoside triphosphate phosphohydrolase, EC 3.6.1.15
   H2O + dATP -> Phosphate + H+ + dADP  (cytosol)

34. 2'-Deoxyguanosine 5'-diphosphate:oxidized-thioredoxin 2'-oxidoreductase, EC 1.17.4.1
   GDP + trdrd -> H2O + dGDP + trdox  (cytosol)
   Genes: BCPNCO_16745 and BCPNCO_16750

35. ATP:dGDP phosphotransferase, EC 2.7.4.6
   ATP + dGDP <-> ADP + dGTP  (cytosol)
   Genes: BCPNCO_15880

36. 2'-Deoxyguanosine 5'-triphosphate diphosphohydrolase, EC 3.6.1.23, 3.6.1.9, 3.6.1.19
   H2O + dGTP -> PPi + 2 H+ + dGMP  (cytosol)
   Genes: BCPNCO_06515 or BCPNCO_07435 or BCPNCO_16420

37. nucleoside triphosphate phosphohydrolase, EC 3.6.1.15
   H2O + dGTP -> Phosphate + H+ + dGDP  (cytosol)

38. 2'-Deoxyuridine 5'-diphosphate:oxidized-thioredoxin 2'-oxidoreductase, EC 1.17.4.1
   UDP + trdrd -> H2O + dUDP + trdox  (cytosol)
   Genes: BCPNCO_16745 and BCPNCO_16750

39. ATP:dUMP phosphotransferase, EC 2.7.4.12, 2.7.4.13, 2.7.4.9
   H+ + ATP + dUMP <-> ADP + dUDP  (cytosol)

40. ATP:dUDP phosphotransferase, EC 2.7.4.6
   ATP + dUDP <-> ADP + dUTP  (cytosol)
   Genes: BCPNCO_15880

41. dUTP nucleotidohydrolase, EC 3.6.1.23, 3.6.1.9, 3.6.1.19
   H2O + dUTP -> PPi + 2 H+ + dUMP  (cytosol)
   Genes: BCPNCO_06515 or BCPNCO_07435 or BCPNCO_16420

42. dUTP nucleotidohydrolase, EC 3.6.1.15
   H2O + dUTP -> Phosphate + H+ + dUDP  (cytosol)

43. ITP phosphohydrolase, EC 3.6.1.15
   H2O + ITP -> Phosphate + H+ + IDP  (cytosol)

44. ATP:IDP phosphotransferase, EC 2.7.4.6
   ATP + IDP <-> ADP + ITP  (cytosol)
   Genes: BCPNCO_15880

45. Inosine 5'-triphosphate pyrophosphohydrolase, EC 3.6.1.23, 3.6.1.9, 3.6.1.19
   H2O + ITP -> PPi + 2 H+ + IMP  (cytosol)
   Genes: BCPNCO_06515 or BCPNCO_07435 or BCPNCO_16420

46. ATP:dIDP phosphotransferase, EC 2.7.4.6
   ATP + dIDP <-> ADP + dITP  (cytosol)
   Genes: BCPNCO_15880

47. 2'-Deoxyinosine-5'-triphosphate pyrophosphohydrolase, EC 3.6.1.23, 3.6.1.9, 3.6.1.19
   H2O + dITP -> PPi + 2 H+ + dIMP  (cytosol)
   Genes: BCPNCO_06515 or BCPNCO_07435 or BCPNCO_16420

48. nucleoside-triphosphatase (dITP), EC 3.6.1.15
   H2O + dITP -> Phosphate + H+ + dIDP  (cytosol)

Subsystem: pyrimidine deoxyribonucleotides de novo biosynthesis III